Pathway: Biosynthesis of nucleotide sugars - Streptomyces paludis
KEGG pathway spad01250
Organism: Streptomyces paludis (Prokaryotes > Bacteria > Actinomycetota > Streptomyces)
Genes are placed on KEGG's reference pathway by orthology. The organism may not use every step.
Only part of this genome's gene assignments is listed here.
Class: Pathway map

UDP-MurNAc biosynthesis, Fru-6P => UDP-MurNAc (module M00995, complete in this genome):
(1) D-Fructose 6-phosphate => D-Glucosamine 6-phosphate. L-Glutamine + D-Fructose 6-phosphate <=> L-Glutamate + D-Glucosamine 6-phosphate (R00768, EC 2.6.1.16). Catalysed by glutamine---fructose-6-phosphate transaminase (isomerizing): glmS (DVK44_10065), glmS (DVK44_11690), DVK44_23805.
(2) D-Glucosamine 6-phosphate => alpha-D-Glucosamine 1-phosphate. alpha-D-Glucosamine 1-phosphate <=> D-Glucosamine 6-phosphate (R02060, EC 5.4.2.10). Catalysed by phosphoglucosamine mutase: DVK44_11810.
(3) alpha-D-Glucosamine 1-phosphate => N-Acetyl-alpha-D-glucosamine 1-phosphate. Acetyl-CoA + alpha-D-Glucosamine 1-phosphate <=> CoA + N-Acetyl-alpha-D-glucosamine 1-phosphate (R05332, EC 2.3.1.157). Catalysed by bifunctional UDP-N-acetylglucosamine pyrophosphorylase / glucosamine-1-phosphate N-acetyltransferase: DVK44_20875.
(4) N-Acetyl-alpha-D-glucosamine 1-phosphate => UDP-N-acetyl-alpha-D-glucosamine. UTP + N-Acetyl-alpha-D-glucosamine 1-phosphate <=> Diphosphate + UDP-N-acetyl-alpha-D-glucosamine (R00416, EC 2.7.7.23). Catalysed by bifunctional UDP-N-acetylglucosamine pyrophosphorylase / glucosamine-1-phosphate N-acetyltransferase: DVK44_20875.
(5) UDP-N-acetyl-alpha-D-glucosamine => UDP-N-acetyl-3-(1-carboxyvinyl)-D-glucosamine. Phosphoenolpyruvate + UDP-N-acetyl-alpha-D-glucosamine <=> UDP-N-acetyl-3-(1-carboxyvinyl)-D-glucosamine + Orthophosphate (R00660, EC 2.5.1.7). Catalysed by UDP-N-acetylglucosamine 1-carboxyvinyltransferase: murA (DVK44_10800), DVK44_28310.
(6) UDP-N-acetyl-3-(1-carboxyvinyl)-D-glucosamine => UDP-N-acetylmuramate. UDP-N-acetylmuramate + NAD+ <=> UDP-N-acetyl-3-(1-carboxyvinyl)-D-glucosamine + NADH + H+ (R03191, EC 1.3.1.98). Catalysed by UDP-N-acetylmuramate dehydrogenase: DVK44_12180. Alternatively: UDP-N-acetylmuramate + NADP+ <=> UDP-N-acetyl-3-(1-carboxyvinyl)-D-glucosamine + NADPH + H+ (R03192, EC 1.3.1.98). Catalysed by UDP-N-acetylmuramate dehydrogenase: DVK44_12180.

GDP-D-Rha4N biosynthesis, Fru-6P => GDP-D-Rha4N (module M01006, complete in this genome):
(1) D-Fructose 6-phosphate <=> D-Mannose 6-phosphate. D-Mannose 6-phosphate <=> D-Fructose 6-phosphate (R00772, EC 5.3.1.8). Catalysed by mannose-6-phosphate isomerase: manA (DVK44_11140).
(2) D-Mannose 6-phosphate <=> D-Mannose 1-phosphate (R01818, EC 5.4.2.8). Catalysed by phosphomannomutase: DVK44_11155, DVK44_22285; mannose-1-phosphate guanylyltransferase / phosphomannomutase: DVK44_02885.
(3) D-Mannose 1-phosphate => GDP-mannose. GTP + D-Mannose 1-phosphate <=> Diphosphate + GDP-mannose (R00885, EC 2.7.7.13). Catalysed by mannose-1-phosphate guanylyltransferase: DVK44_11210; mannose-1-phosphate guanylyltransferase / phosphomannomutase: DVK44_02885.
(4) GDP-mannose => GDP-4-dehydro-6-deoxy-D-mannose. GDP-mannose <=> GDP-4-dehydro-6-deoxy-D-mannose + H2O (R00888, EC 4.2.1.47). Catalysed by GDPmannose 4,6-dehydratase: DVK44_34050.
(5) GDP-4-dehydro-6-deoxy-D-mannose => GDP-4-amino-4,6-dideoxy-alpha-D-mannose. GDP-4-amino-4,6-dideoxy-alpha-D-mannose + 2-Oxoglutarate <=> GDP-4-dehydro-6-deoxy-D-mannose + L-Glutamate (R10460, EC 2.6.1.102). Catalysed by perosamine synthetase: DVK44_04525, DVK44_27710, DVK44_34005.

UDP-Glc biosynthesis, Glc => UDP-Glc (module M00549, complete in this genome):
(1) alpha-D-Glucose => alpha-D-Glucose 6-phosphate. ATP + alpha-D-Glucose <=> ADP + alpha-D-Glucose 6-phosphate (R01786, EC 2.7.1.2). Catalysed by glucokinase: DVK44_01320, DVK44_06565, DVK44_19195, DVK44_29230. Alternatively: Polyphosphate + alpha-D-Glucose <=> Polyphosphate + alpha-D-Glucose 6-phosphate (R02189, EC 2.7.1.63). Catalysed by polyphosphate glucokinase: DVK44_23010.
(2) alpha-D-Glucose 6-phosphate => D-Glucose 1-phosphate. D-Glucose 1-phosphate <=> alpha-D-Glucose 6-phosphate (R00959, EC 5.4.2.2). Catalysed by phosphoglucomutase: DVK44_31425.
(3) D-Glucose 1-phosphate => UDP-glucose. UTP + D-Glucose 1-phosphate <=> Diphosphate + UDP-glucose (R00289, EC 2.7.7.9). Catalysed by UTP--glucose-1-phosphate uridylyltransferase: galU (DVK44_20240).

dTDP-L-Rha biosynthesis, Glc-1P => dTDP-L-Rha (module M00793, complete in this genome):
(1) D-Glucose 1-phosphate => dTDP-glucose. dTTP + D-Glucose 1-phosphate <=> Diphosphate + dTDP-glucose (R02328, EC 2.7.7.24). Catalysed by glucose-1-phosphate thymidylyltransferase: DVK44_09010.
(2) dTDP-glucose => dTDP-4-oxo-6-deoxy-D-glucose. dTDP-glucose <=> dTDP-4-oxo-6-deoxy-D-glucose + H2O (R06513, EC 4.2.1.46). Catalysed by dTDP-glucose 4,6-dehydratase: rfbB (DVK44_09005), DVK44_34145.
(3) dTDP-4-oxo-6-deoxy-D-glucose <=> dTDP-4-dehydro-beta-L-rhamnose (R06514, EC 5.1.3.13). Catalysed by dTDP-4-dehydrorhamnose 3,5-epimerase: rfbC (DVK44_08990).
(4) dTDP-4-dehydro-beta-L-rhamnose => dTDP-L-rhamnose. dTDP-L-rhamnose + NADP+ <=> dTDP-4-dehydro-beta-L-rhamnose + NADPH + H+ (R02777, EC 1.1.1.133). Catalysed by dTDP-4-dehydrorhamnose reductase: rfbD (DVK44_09000).

UDP-Gal biosynthesis, Gal => UDP-Gal (module M00554, complete in this genome):
(1) alpha-D-Galactose => alpha-D-Galactose 1-phosphate. ATP + alpha-D-Galactose <=> ADP + alpha-D-Galactose 1-phosphate (R01092, EC 2.7.1.6). Catalysed by galactokinase: galK (DVK44_20980).
(2) alpha-D-Galactose 1-phosphate => UDP-alpha-D-galactose. UDP-glucose + alpha-D-Galactose 1-phosphate <=> D-Glucose 1-phosphate + UDP-alpha-D-galactose (R00955, EC 2.7.7.12). Catalysed by UDPglucose--hexose-1-phosphate uridylyltransferase: galT (DVK44_20990).

dTDP-D-angolosamine biosynthesis (module M00803, partly present):
(1) dTDP-4-oxo-6-deoxy-D-glucose => dTDP-3,4-dioxo-2,6-dideoxy-D-glucose. dTDP-4-oxo-6-deoxy-D-glucose <=> dTDP-3,4-dioxo-2,6-dideoxy-D-glucose + H2O (R05518, EC 4.2.1.159). Catalysed by dTDP-4-dehydro-6-deoxy-alpha-D-glucopyranose 2,3-dehydratase: DVK44_01735.
(2) dTDP-3,4-dioxo-2,6-dideoxy-D-glucose => dTDP-3-oxo-2,6-dideoxy-D-glucose. Reaction R08927.
(3) dTDP-3-oxo-2,6-dideoxy-D-glucose <=> dTDP-2,6-dideoxy-D-kanosamine (R08928). Catalysed by dTDP-3-amino-2,3,6-trideoxy-4-keto-D-glucose/dTDP-3-amino-3,4,6-trideoxy-alpha-D-glucose/dTDP-2,6-dideoxy-D-kanosamine transaminase: DVK44_01725.
(4) dTDP-2,6-dideoxy-D-kanosamine => dTDP-D-angolosamine. Reaction R08929.

Further reactions:
* N-Acetyl-D-mannosamine 6-phosphate => N-Acetylneuraminate 9-phosphate. N-Acetylneuraminate 9-phosphate + Orthophosphate <=> N-Acetyl-D-mannosamine 6-phosphate + Phosphoenolpyruvate + H2O (R04435, EC 2.5.1.56). Catalysed by N-acetylneuraminate synthase: DVK44_22020.
* dTDP-3,4-dioxo-2,6-dideoxy-D-glucose => dTDP-3-amino-2,3,6-trideoxy-4-keto-D-glucose. dTDP-3,4-dioxo-2,6-dideoxy-D-glucose + L-Glutamate <=> dTDP-3-amino-2,3,6-trideoxy-4-keto-D-glucose + 2-Oxoglutarate (R06631, EC 2.6.1.-). Catalysed by dTDP-3-amino-2,3,6-trideoxy-4-keto-D-glucose/dTDP-3-amino-3,4,6-trideoxy-alpha-D-glucose/dTDP-2,6-dideoxy-D-kanosamine transaminase: DVK44_01725.
* UDP-N-acetyl-alpha-D-glucosamine => UDP-N-acetyl-2-amino-2-deoxy-D-glucuronate. UDP-N-acetyl-alpha-D-glucosamine + 2 NAD+ + H2O <=> UDP-N-acetyl-2-amino-2-deoxy-D-glucuronate + 2 NADH + 2 H+ (R00421, EC 1.1.1.136). Catalysed by UDP-N-acetyl-D-glucosamine dehydrogenase: DVK44_21340.
* UDP-2-acetamido-3-amino-2,3-dideoxy-alpha-D-glucuronate => UDP-2,3-diacetamido-2,3-dideoxy-alpha-D-glucuronate. Acetyl-CoA + UDP-2-acetamido-3-amino-2,3-dideoxy-alpha-D-glucuronate <=> CoA + UDP-2,3-diacetamido-2,3-dideoxy-alpha-D-glucuronate (R10100, EC 2.3.1.201). Catalysed by UDP-2-acetamido-3-amino-2,3-dideoxy-glucuronate N-acetyltransferase: DVK44_09055.
* dTDP-3-oxo-4,6-dideoxy-D-glucose => dTDP-3-amino-3,4,6-trideoxy-D-glucose. dTDP-3-oxo-4,6-dideoxy-D-glucose + L-Glutamate <=> dTDP-3-amino-3,4,6-trideoxy-D-glucose + 2-Oxoglutarate (R06426, EC 2.6.1.106). Catalysed by dTDP-3-amino-2,3,6-trideoxy-4-keto-D-glucose/dTDP-3-amino-3,4,6-trideoxy-alpha-D-glucose/dTDP-2,6-dideoxy-D-kanosamine transaminase: DVK44_01725.
* N-Acetyl-D-mannosamine => N-Acetylneuraminate. N-Acetylneuraminate + Orthophosphate <=> N-Acetyl-D-mannosamine + Phosphoenolpyruvate + H2O (R01804, EC 2.5.1.56). Catalysed by N-acetylneuraminate synthase: DVK44_22020.
* UDP-glucose => UDP-glucuronate. UDP-glucose + H2O + 2 NAD+ <=> UDP-glucuronate + 2 NADH + 2 H+ (R00286, EC 1.1.1.22). Catalysed by UDPglucose 6-dehydrogenase: DVK44_11290, DVK44_34140.
* UDP-N-acetyl-alpha-D-glucosamine <=> UDP-N-acetyl-D-mannosamine (R00420, EC 5.1.3.14). Catalysed by UDP-N-acetylglucosamine 2-epimerase (non-hydrolysing): DVK44_09065.
* UDP-glucose <=> UDP-alpha-D-galactose (R00291, EC 5.1.3.2). Catalysed by UDP-glucose 4-epimerase: galE (DVK44_09080), DVK44_13000, galE (DVK44_20985), galE (DVK44_30795).
* dTDP-3-amino-4-oxo-2,3,6-trideoxy-L-allose <=> dTDP-L-ristosamine (R11139). Catalysed by dTDP-3-amino-4-oxo-2,3,6-trideoxy-L-allose reductase: DVK44_01730.
* alpha-D-Glucose 6-phosphate <=> D-Fructose 6-phosphate (R13199, EC 5.3.1.9). Catalysed by glucose-6-phosphate isomerase: DVK44_05665.
* D-Fructose => D-Fructose 6-phosphate. ATP + D-Fructose <=> ADP + D-Fructose 6-phosphate (R00760, EC 2.7.1.4). Catalysed by fructokinase: DVK44_25275, DVK44_31535.

Modules complete in this genome:
* UDP-Glc biosynthesis, Glc => UDP-Glc (M00549)
* UDP-Gal biosynthesis, Gal => UDP-Gal (M00554)
* dTDP-L-Rha biosynthesis, Glc-1P => dTDP-L-Rha (M00793)
* UDP-GlcNAc biosynthesis, prokaryotes, Fru-6P => UDP-GlcNAc (M00909)
* UDP-MurNAc biosynthesis, Fru-6P => UDP-MurNAc (M00995)
* GDP-D-Rha4N biosynthesis, Fru-6P => GDP-D-Rha4N (M01006)
* GDP-Man biosynthesis, Fru-6P => GDP-Man (M01000)
